One subsystem of AGORA2 Escherichia coli EC4203, a genome-scale metabolic model of Escherichia coli EC4203, version 2.01: 3 reactions and 4 genes.

reaction | equation | compartment | EC | gene rule | PMID
Octopamine hydro-lyase (deaminating) | p-Hydroxyphenylethanolamine <=> (4-hydroxyphenyl)acetaldehyde + Ammonium | cytosol | - | ECEC4203_RS11500 or WP_000174589.1 | -
NADH:trimethylamine-N-oxide oxidoreductase, irreversible | Flavin adenine dinucleotide oxidized + Water + trimethylamine => Flavin adenine dinucleotide reduced + proton + Trimethylamine N-oxide | cytosol | - | ECEC4203_RS20000 or ECEC4203_RS14140 | -
NADH:trimethylamine-N-oxide oxidorductase, irreversible | 2 proton + Nicotinamide adenine dinucleotide - reduced + Trimethylamine N-oxide => Water + Nicotinamide adenine dinucleotide + trimethylamine | cytosol | - | ECEC4203_RS20000 or ECEC4203_RS14140 | -

Genes: ECEC4203_RS20000, ECEC4203_RS14140, ECEC4203_RS11500, WP_000174589.1

Subsystem: Primary amine metabolism